Pathway: Flagellar assembly - Staphylococcus aureus CA-347 (MRSA)
KEGG pathway sauc02040
Organism: Staphylococcus aureus CA-347 (MRSA) (Prokaryotes > Bacteria > Bacilli > Staphylococcus)
Projected from a reference pathway through KEGG orthologs, so not all of it need apply to this organism.
Class: Cellular Processes > Cell motility

Genes:
* CA347_2493: L-cystine transport system substrate-binding protein [K02424]
* rpoD (CA347_1557): RNA polymerase primary sigma factor [K03086]
